bin_155 (David-Lee86/min-com-choc): L-cysteine degradation II
Organism: an organism or community that the file does not name
3 reactions and 1 gene.

reaction | equation | compartment | EC | gene rule | PMID
RXN-15129 | L-cysteine → 2-aminoprop-2-enoate + hydrogen sulfide | cytosol | - | - | -
RXN-15124 | 2-aminoprop-2-enoate → 2-iminopropanoate | cytosol | - | - | -
RXN-15127 | 2-iminopropanoate + H2O → pyruvate + ammonium | cytosol | - | bin_155_contig49_6047_6409_+ | -